# Cardiolipin Biosynthesis CL(12:0/18:0/20:0/20:1(13Z)) (SMP0007083, PW007941)

Organism: Saccharomyces cerevisiae
Category: Metabolic

## Summary
The biosynthesis of cardiolipin (CL) begins in the endoplasmic reticulum. Glycerone phosphate interacts with an NADPH resulting in the release of NADP and glycerol 3-phosphate. Glycerol 3-phosphate reacts with glycerol-3-phosphate O-acyltransferase resulting in the release of 1-acyl-sn-glycerol 3-phosphate (lysophosphatidic acid or LysoPA). The resulting compound reacts with an acyl-CoA via lysophosphatidate acyltransferase, resulting in the release of a phosphatidic acid (PA or 1,2-diacyl-sn-glycerol 3-phosphate). Phosphatidic acid is transported to the mitochondrial outer membrane. Once in, it gets transported into the mitochondrial inner membrane. The phosphatidic acid reacts with cytidine triphosphate through a phosphatidate cytidyltransferase resulting in the release of a CDP-diacylglycerol (CDP-DG). The resulting compound reacts with a glycerol 3-phosphate through a CDP-diacylglycerol-glycerol-3-phosphate 3-phosphatidyltransferase resulting in the release of cytidine monophosphate and phosphatidylglycerophosphate (PGP). PGP reacts with phosphatidylglycerophosphatase GEP4 resulting in the release of phosphatidylglycerol (PG). PG reacts with a CDP-DG through a cardiolipin synthase resulting in the release of CL and cytidine monophosphate. Cardiolipin remodelling begins with the removal of an acyl chain to form 1-monolysocardiolipin (1-MLCL) via the lipase Cld1p. This is followed by the enzyme Taz1p transferring an acyl chain from a phospholipid (e.g. phosphatidylcholine) to reform cardiolipin.

## Steps
1. Hydrogen Ion + Glycerone phosphate + NADPH => NADP + Glycerol 3-phosphate
2. (2E)-Hexadecenoyl-CoA + Glycerol 3-phosphate => Coenzyme A + 1-palmitoylglycerol 3-phosphate; catalysed by Glycerol-3-phosphate O-acyltransferase (GPT2, SCT1)
3. Palmityl-CoA + 1-palmitoylglycerol 3-phosphate => Coenzyme A + PA(12:0/18:0); catalysed by oleoyl-CoA: lysophosphatidate acyltransferase (LOA1, ALE1, TGL4, SLC1, TGL5)
4. Transport: PA(12:0/18:0) [Endoplasmic Reticulum] => PA(12:0/18:0) [Mitochondrial Outer Membrane]; transporter: ERMES COMPLEX (MMM1, MDM12, MDM10, MDM34)
5. Transport: PA(12:0/18:0) [Mitochondrial Outer Membrane] => PA(12:0/18:0) [Inner Membrane]; transporter: Ups1/Mdm35p heterodimer (UPS1, MDM35)
6. PA(12:0/18:0) + Cytidine triphosphate + Hydrogen Ion => CDP-DG(12:0/18:0) + Pyrophosphate; catalysed by Phosphatidate cytidylyltransferase (CDS1, TAM41); EC 2.7.7.41
7. CDP-DG(12:0/18:0) + Glycerol 3-phosphate => Cytidine monophosphate + Hydrogen Ion + PGP(12:0/18:0); catalysed by CDP-diacylglycerol--glycerol-3-phosphate 3-phosphatidyltransferase (PGS1); EC 2.7.8.5
8. Water + PGP(12:0/18:0) => PG(12:0/18:0) + Phosphate; catalysed by Phosphatidylglycerophosphatase GEP4, mitochondrial (GEP4); EC 3.1.3.27
9. PG(12:0/18:0) + CDP-DG(20:0/20:1(13Z)) => Cytidine monophosphate + Hydrogen Ion + CL(12:0/18:0/20:0/20:1(13Z)); catalysed by Cardiolipin synthase (CMP-forming) (CRD1); EC 2.7.8.41
10. CL(12:0/18:0/20:0/20:1(13Z)) => CL(12:0/18:0/20:0/20:1(13Z)) (the change is not specified)
11. CL(12:0/18:0/20:0/20:1(13Z)) => 1-MLCL(0:0/12:0/18:0/20:0); catalysed by lipase Cldp1 (CENPK1137D_3078)
12. 1-MLCL(0:0/12:0/18:0/20:0) => 2-MLCL(12:0/18:0/20:0/0:0)
13. 2-MLCL(12:0/18:0/20:0/0:0) => 2-MLCL(12:0/18:0/20:0/0:0) (the change is not specified)
14. 2-MLCL(12:0/18:0/20:0/0:0) => CL(12:0/18:0/20:0/20:1(13Z)); catalysed by transacylase Taz1p (CENPK1137D_1833)

## Proteins
Glycerol-3-phosphate O-acyltransferase 2 (GPT2, P36148); Glycerol-3-phosphate O-acyltransferase 1 (SCT1, P32784); acyl-CoA:lyso-phospholipid acyltransferase (ALE1, Q08548); Probable 1-acyl-sn-glycerol-3-phosphate acyltransferase (SLC1, P33333); Lipase 4 (TGL4, P36165); Lysophosphatidic acid:oleoyl-CoA acyltransferase 1 (LOA1, Q06508); Lipase 5 (TGL5, Q12043); CDP-diacylglycerol--glycerol-3-phosphate 3-phosphatidyltransferase (PGS1, P25578); Phosphatidate cytidylyltransferase, mitochondrial (TAM41, P53230); Phosphatidylglycerophosphatase GEP4, mitochondrial (GEP4, P38812); Protein UPS1, mitochondrial (UPS1, Q05776); Mitochondrial distribution and morphology protein 34 (MDM34, P53083); Phosphatidate cytidylyltransferase (CDS1, P38221); Mitochondrial distribution and morphology protein 35 (MDM35, O60200); Maintenance of mitochondrial morphology protein 1 (MMM1, P41800); Mitochondrial distribution and morphology protein 10 (MDM10, P18409); Mitochondrial distribution and morphology protein 12 (MDM12, Q92328); Cardiolipin synthase (CMP-forming) (CRD1, Q07560); lipase Cldp1 (CENPK1137D_3078, N1P9W4); transacylase Taz1p (CENPK1137D_1833, N1NWI7)

## Metabolites
(2E)-Hexadecenoyl-CoA; 1-MLCL(0:0/12:0/18:0/20:0); 1-palmitoylglycerol 3-phosphate; 2-MLCL(12:0/18:0/20:0/0:0); CDP-DG(12:0/18:0); CDP-DG(20:0/20:1(13Z)); CL(12:0/18:0/20:0/20:1(13Z)); Coenzyme A; Cytidine monophosphate; Cytidine triphosphate; Glycerol 3-phosphate; Glycerone phosphate; Hydrogen Ion; NADP; NADPH; PA(12:0/18:0); PG(12:0/18:0); PGP(12:0/18:0); Palmityl-CoA; Phosphate; Pyrophosphate; Water